Pinene, camphor and geraniol degradation - Staphylococcus aureus subsp. aureus JKD6008 (MRSA/VISA)
KEGG pathway suk00907
Organism: Staphylococcus aureus subsp. aureus JKD6008 (MRSA/VISA) (Prokaryotes > Bacteria > Bacilli > Staphylococcus)
Projected from a reference pathway through KEGG orthologs, so not all of it need apply to this organism.
Class: Metabolism > Metabolism of terpenoids and polyketides

[Reactions]
- 7-Methyl-3-oxo-6-octenoyl-CoA => 5-Methylhex-4-enoyl-CoA. 7-Methyl-3-oxo-6-octenoyl-CoA + CoA <=> 5-Methylhex-4-enoyl-CoA + Acetyl-CoA (R08091, EC 2.3.1.16). Catalysed by acetyl-CoA acyltransferase: fadA (SAA6008_00200).
- 5-Methyl-3-oxo-4-hexenoyl-CoA => 3-Methylcrotonyl-CoA. 5-Methyl-3-oxo-4-hexenoyl-CoA + CoA <=> 3-Methylcrotonyl-CoA + Acetyl-CoA (R08095, EC 2.3.1.16). Catalysed by acetyl-CoA acyltransferase: fadA.
